Folate transport and metabolism - Spirosoma sp. SC4-14
KEGG pathway spio04981
Organism: Spirosoma sp. SC4-14 (Prokaryotes > Bacteria > Bacteroidota > Spirosoma)
Genes are placed on KEGG's reference pathway by orthology. The organism may not use every step.
Only part of this genome's gene assignments is listed here.
Class: Organismal Systems > Digestive system

Genes
- glyA (WBJ53_30155): glycine hydroxymethyltransferase [K00600; EC 2.1.2.1]
